One subsystem of BC (cumbof/muODE), a genome-scale metabolic model of an organism or community that the file does not name: 3 reactions and 5 genes.

- H2O + Methyl-2-alpha-L-fucopyranosyl-beta-D-galactoside -> L-Fucose + Methyl beta-D-galactoside in the cytosol. 2-alpha-L-FUcopyranosyl-beta-D-galactoside fucohydrolase (EC 3.2.1.63), encoded by CP022412_2_1416 or CP022412_2_2681 or CP022412_2_3212 or CP022412_2_3338 or CP022412_2_428.
- H2O + 2-Fucosyllactose-c0 -> LACT + L-Fucose in the cytosol. 1,2-alpha-L-fucosidase (HMO) (EC 3.2.1.63), encoded by CP022412_2_1416 or CP022412_2_2681 or CP022412_2_3212 or CP022412_2_3338 or CP022412_2_428.
- H2O + Difucosyllactose-c0 -> L-Fucose + 3-fucosyllactose-c0 in the cytosol. 1,2-alpha-L-fucosidase (EC 3.2.1.63), encoded by CP022412_2_1416 or CP022412_2_2681 or CP022412_2_3212 or CP022412_2_3338 or CP022412_2_428.

Subsystem: 2FLHYD